One subsystem of H. sapiens Recon 1 (pascalaldo/bigg_models_data), a genome-scale metabolic model of Homo sapiens: 62 reactions.

1. _35cGMP nuclear transport
   3',5'-Cyclic GMP [cytosol] <=> 3',5'-Cyclic GMP [nucleus]

2. acetyl-CoA transport, nuclear
   Acetyl-CoA [cytosol] <=> Acetyl-CoA [nucleus]

3. Acetylcholin transport, nuclear trhough pores
   Acetylcholine [nucleus] <=> Acetylcholine [cytosol]

4. N-acetylneuraminate nuclear import
   N-Acetylneuraminate [cytosol] => N-Acetylneuraminate [nucleus]

5. S-adenosyl-L-homocysteine nuclear transport
   S-Adenosyl-L-homocysteine [cytosol] <=> S-Adenosyl-L-homocysteine [nucleus]

6. S-adenosyl-L-methionine nuclear transport
   S-Adenosyl-L-methionine [cytosol] <=> S-Adenosyl-L-methionine [nucleus]

7. ATP diffusion in nucleus
   ATP [cytosol] <=> ATP [nucleus]

8. biocytin transport, nuclear
   Biocytin [cytosol] <=> Biocytin [nucleus]
   Evidence: PMID 7758201, 16011464, 5867120, 8593541

9. Biotin transport, nuclear
   Biotin [cytosol] <=> Biotin [nucleus]
   Evidence: PMID 7758201, 16011464, 5867120, 8593541

10. Choline transport, nuclear through pores
   Choline [cytosol] <=> Choline [nucleus]

11. CMP-Sia nuclear export
   CMP-N-acetylneuraminate [nucleus] => CMP-N-acetylneuraminate [cytosol]

12. CO2 nuclear transport via diffusion
   CO2 [nucleus] <=> CO2 [cytosol]

13. coenzyme A transport, nuclear
   Coenzyme A [cytosol] <=> Coenzyme A [nucleus]

14. CTP diffusion in nucleus
   CTP [cytosol] <=> CTP [nucleus]

15. cytidine  transport in nucleus
   Cytidine [cytosol] <=> Cytidine [nucleus]

16. dATP diffusion in nucleus
   dATP [cytosol] <=> dATP [nucleus]

17. dCTP diffusion in nucleus
   dCTP [cytosol] <=> dCTP [nucleus]

18. dGTP diffusion in nucleus
   dGTP [cytosol] <=> dGTP [nucleus]

19. dIDP nuclear transport
   dIDP [cytosol] <=> dIDP [nucleus]

20. dITP nuclear transport
   dITP [cytosol] <=> dITP [nucleus]

21. dNAD transport, nuclear trhough pore
   Deamino-NAD+ [cytosol] <=> Deamino-NAD+ [nucleus]

22. dTDP nuclear transport
   dTDP [cytosol] <=> dTDP [nucleus]

23. dTTP diffusion in nucleus
   dTTP [cytosol] <=> dTTP [nucleus]

24. dUDP nuclear transport
   dUDP [cytosol] <=> dUDP [nucleus]

25. dUMP nuclear transport
   dUMP [cytosol] <=> dUMP [nucleus]

26. deoxyuridine  transport in nucleus
   Deoxyuridine [cytosol] <=> Deoxyuridine [nucleus]

27. Formate transport, nuclear
   Formate [cytosol] <=> Formate [nucleus]

28. GMP nuclear transport
   GMP [cytosol] <=> GMP [nucleus]

29. GTP diffusion in nucleus
   GTP [cytosol] <=> GTP [nucleus]

30. hydrogen peroxide nuclear transport
   Hydrogen peroxide [cytosol] <=> Hydrogen peroxide [nucleus]
   Evidence: PMID 2989289

31. H2O transport, nuclear
   H2O [nucleus] <=> H2O [cytosol]

32. _4-hydroxyretinoic acid transport, Nuclear
   4 hydroxy retinoic acid [cytosol] <=> 4 hydroxy retinoic acid [nucleus]
   Evidence: PMID 1503811

33. IDP nuclear transport
   IDP [cytosol] <=> IDP [nucleus]

34. ITP nuclear transport
   ITP [cytosol] <=> ITP [nucleus]

35. L-lysine transport, nuclear
   L-Lysine [cytosol] <=> L-Lysine [nucleus]

36. inositol 1,3,4,5,6-pentakisphosphate nuclear transport (diffusion)
   1D-myo-Inositol 1,3,4,5,6-pentakisphosphate [cytosol] <=> 1D-myo-Inositol 1,3,4,5,6-pentakisphosphate [nucleus]

37. _1D-myo-Inositol 1,3,4,6-tetrakisphosphate nuclear transport (diffusion)
   1D-myo-Inositol 1,3,4,6-tetrakisphosphate [cytosol] <=> 1D-myo-Inositol 1,3,4,6-tetrakisphosphate [nucleus]

38. inositol 1,4-bisphosphate nuclear transport (diffusion)
   1D-myo-Inositol 1,4-bisphosphate [cytosol] <=> 1D-myo-Inositol 1,4-bisphosphate [nucleus]

39. inositol 1-phosphate nuclear transport (diffusion)
   1D-myo-Inositol 1-phosphate [cytosol] <=> 1D-myo-Inositol 1-phosphate [nucleus]

40. inositol hexakisphosphate nuclear transport (diffusion)
   myo-Inositol hexakisphosphate [cytosol] <=> myo-Inositol hexakisphosphate [nucleus]

41. NAD transport, nuclear through pores
   Nicotinamide adenine dinucleotide [nucleus] <=> Nicotinamide adenine dinucleotide [cytosol]

42. ammonia nuclear transport
   Ammonium [cytosol] <=> Ammonium [nucleus]

43. NICRNT transport, nuclear trhough pore
   Nicotinate D-ribonucleotide [cytosol] <=> Nicotinate D-ribonucleotide [nucleus]

44. NMN transport, nuclear trhough pore
   NMN [cytosol] <=> NMN [nucleus]

45. protein trimethyl lysine transport (nucleus to ER)
   Protein N6,N6,N6-trimethyl-L-lysine [nucleus] => Protein N6,N6,N6-trimethyl-L-lysine [endoplasmicReticulum]

46. superoxide anion transport via diffusion (nucleus)
   Superoxide anion [cytosol] <=> Superoxide anion [nucleus]
   Evidence: PMID 12939409

47. O2 nuclear transport
   O2 [cytosol] <=> O2 [nucleus]

48. _4-oxo-retinoic acid transport, Nuclear
   4-oxo-retonoic acid [cytosol] <=> 4-oxo-retonoic acid [nucleus]
   Evidence: PMID 1503811

49. _13-cis-4-oxo-retinoic acid transport, Nuclear
   13-cis-oxo-retinoic acid [cytosol] <=> 13-cis-oxo-retinoic acid [nucleus]
   Evidence: PMID 1503811

50. phosphatidylinositol 4,5-bisphosphate nuclear transport (diffusion)
   phosphatidylinositol 4,5-bisphosphate (Homo sapiens) [cytosol] <=> phosphatidylinositol 4,5-bisphosphate (Homo sapiens) [nucleus]

51. phosphatidylinositol 4-phosphate nuclear transport (diffusion)
   1-Phosphatidyl-1D-myo-inositol 4-phosphate (Homo sapiens) [cytosol] <=> 1-Phosphatidyl-1D-myo-inositol 4-phosphate (Homo sapiens) [nucleus]

52. phosphatidylinositol nuclear transport (diffusion)
   phosphatidylinositol (homo sapiens) [cytosol] <=> phosphatidylinositol (homo sapiens) [nucleus]

53. phosphatidate transport, nuclear
   phosphatidic acid (homo sapiens) [cytosol] <=> phosphatidic acid (homo sapiens) [nucleus]

54. peptide (lysine) nuclear transport via diffusion
   Peptidyl-L-lysine [extraorganism] <=> Peptidyl-L-lysine [nucleus]

55. phosphate transport, nuclear
   Phosphate [nucleus] <=> Phosphate [cytosol]

56. _5-diphosphatidylinositol pentakisphosphate nuclear transport (diffusion)
   5-Diphosphoinositol pentakisphosphate [cytosol] <=> 5-Diphosphoinositol pentakisphosphate [nucleus]

57. diphosphatidylinositol tetrakisphosphate nuclear transport (diffusion)
   Diphosphoinositol tetrakisphosphate [cytosol] <=> Diphosphoinositol tetrakisphosphate [nucleus]

58. Inorganic triphosphate transport through nuclear pore
   Inorganic triphosphate [cytosol] <=> Inorganic triphosphate [nucleus]

59. Retinoate transport, nuclear
   Retinoate [cytosol] <=> Retinoate [nucleus]
   Evidence: PMID 1503811

60. _13-cis-retinoic acid transport, nuclear
   13-cis-retinoate [cytosol] <=> 13-cis-retinoate [nucleus]
   Evidence: PMID 1503811

61. UTP diffusion in nucleus
   UTP [cytosol] <=> UTP [nucleus]

62. uridine  transport in nucleus
   Uridine [cytosol] <=> Uridine [nucleus]

Subsystem: Transport, Nuclear